# Fatty acid biosynthesis - Listeria ivanovii subsp. ivanovii WSLC 3010
KEGG pathway lii00061
Organism: Listeria ivanovii subsp. ivanovii WSLC 3010 (Prokaryotes > Bacteria > Bacilli > Listeria)
Derived from the reference map by orthology, which does not show that the pathway is active here.
Class: Metabolism > Lipid metabolism

Fatty acid biosynthesis, elongation (module M00083, complete in this genome):
1. Acetyl-[acyl-carrier protein] + Malonyl-[acyl-carrier protein] => Acetoacetyl-[acp]. Acetyl-[acyl-carrier protein] + Malonyl-[acyl-carrier protein] <=> Acetoacetyl-[acp] + CO2 + Acyl-carrier protein (R04355, EC 2.3.1.179). Catalysed by 3-oxoacyl-[acyl-carrier-protein] synthase II: JL52_11490.
2. Acetoacetyl-[acp] <=> (3R)-3-Hydroxybutanoyl-[acyl-carrier protein]. (3R)-3-Hydroxybutanoyl-[acyl-carrier protein] + NADP+ <=> Acetoacetyl-[acp] + NADPH + H+ (R04533, EC 1.1.1.100). Catalysed by 3-oxoacyl-[acyl-carrier protein] reductase: JL52_02080, fabG (JL52_07080), JL52_09425.
3. (3R)-3-Hydroxybutanoyl-[acyl-carrier protein] <=> But-2-enoyl-[acyl-carrier protein]. (3R)-3-Hydroxybutanoyl-[acyl-carrier protein] <=> But-2-enoyl-[acyl-carrier protein] + H2O (R04428, EC 4.2.1.59). Catalysed by 3-hydroxyacyl-[acyl-carrier-protein] dehydratase: JL52_12835.
4. But-2-enoyl-[acyl-carrier protein] <=> Butyryl-[acp]. Butyryl-[acp] + NAD+ <=> But-2-enoyl-[acyl-carrier protein] + NADH + H+ (R04429, EC 1.3.1.9). Catalysed by enoyl-[acyl-carrier protein] reductase I: JL52_04905; enoyl-[acyl-carrier protein] reductase II: JL52_04055. Alternatively: Butyryl-[acp] + NADP+ <=> But-2-enoyl-[acyl-carrier protein] + NADPH + H+ (R04430, EC 1.3.1.10, 1.3.1.104). Catalysed by enoyl-[acyl-carrier protein] reductase I: JL52_04905; enoyl-[acyl-carrier protein] reductase III: JL52_08810.
5. Butyryl-[acp] + Malonyl-[acyl-carrier protein] => 3-Oxohexanoyl-[acp]. Butyryl-[acp] + Malonyl-[acyl-carrier protein] <=> 3-Oxohexanoyl-[acp] + CO2 + Acyl-carrier protein (R04952, EC 2.3.1.179). Catalysed by 3-oxoacyl-[acyl-carrier-protein] synthase II: JL52_11490.
6. 3-Oxohexanoyl-[acp] <=> (3R)-3-Hydroxyhexanoyl-[acyl-carrier protein]. (3R)-3-Hydroxyhexanoyl-[acyl-carrier protein] + NADP+ <=> 3-Oxohexanoyl-[acp] + NADPH + H+ (R04953, EC 1.1.1.100). Catalysed by 3-oxoacyl-[acyl-carrier protein] reductase: JL52_02080, fabG, JL52_09425.
7. (3R)-3-Hydroxyhexanoyl-[acyl-carrier protein] <=> trans-Hex-2-enoyl-[acp]. (3R)-3-Hydroxyhexanoyl-[acyl-carrier protein] <=> trans-Hex-2-enoyl-[acp] + H2O (R04954, EC 4.2.1.59). Catalysed by 3-hydroxyacyl-[acyl-carrier-protein] dehydratase: JL52_12835.
8. trans-Hex-2-enoyl-[acp] <=> Hexanoyl-[acp]. Hexanoyl-[acp] + NAD+ <=> trans-Hex-2-enoyl-[acp] + NADH + H+ (R04955, EC 1.3.1.9). Catalysed by enoyl-[acyl-carrier protein] reductase I: JL52_04905; enoyl-[acyl-carrier protein] reductase II: JL52_04055. Alternatively: Hexanoyl-[acp] + NADP+ <=> trans-Hex-2-enoyl-[acp] + NADPH + H+ (R04956, EC 1.3.1.10, 1.3.1.104). Catalysed by enoyl-[acyl-carrier protein] reductase I: JL52_04905; enoyl-[acyl-carrier protein] reductase III: JL52_08810.
9. Hexanoyl-[acp] + Malonyl-[acyl-carrier protein] => 3-Oxooctanoyl-[acp]. Hexanoyl-[acp] + Malonyl-[acyl-carrier protein] <=> 3-Oxooctanoyl-[acp] + CO2 + Acyl-carrier protein (R04957, EC 2.3.1.179). Catalysed by 3-oxoacyl-[acyl-carrier-protein] synthase II: JL52_11490.
10. 3-Oxooctanoyl-[acp] <=> (3R)-3-Hydroxyoctanoyl-[acyl-carrier protein]. (3R)-3-Hydroxyoctanoyl-[acyl-carrier protein] + NADP+ <=> 3-Oxooctanoyl-[acp] + NADPH + H+ (R04536, EC 1.1.1.100). Catalysed by 3-oxoacyl-[acyl-carrier protein] reductase: JL52_02080, fabG, JL52_09425.
11. (3R)-3-Hydroxyoctanoyl-[acyl-carrier protein] <=> trans-Oct-2-enoyl-[acp]. (3R)-3-Hydroxyoctanoyl-[acyl-carrier protein] <=> trans-Oct-2-enoyl-[acp] + H2O (R04537, EC 4.2.1.59). Catalysed by 3-hydroxyacyl-[acyl-carrier-protein] dehydratase: JL52_12835.
12. trans-Oct-2-enoyl-[acp] <=> Octanoyl-[acp]. Octanoyl-[acp] + NAD+ <=> trans-Oct-2-enoyl-[acp] + NADH + H+ (R04958, EC 1.3.1.9). Catalysed by enoyl-[acyl-carrier protein] reductase I: JL52_04905; enoyl-[acyl-carrier protein] reductase II: JL52_04055. Alternatively: Octanoyl-[acp] + NADP+ <=> trans-Oct-2-enoyl-[acp] + NADPH + H+ (R04959, EC 1.3.1.10, 1.3.1.104). Catalysed by enoyl-[acyl-carrier protein] reductase I: JL52_04905; enoyl-[acyl-carrier protein] reductase III: JL52_08810.
13. Octanoyl-[acp] + Malonyl-[acyl-carrier protein] => 3-Oxodecanoyl-[acp]. Octanoyl-[acp] + Malonyl-[acyl-carrier protein] <=> 3-Oxodecanoyl-[acp] + CO2 + Acyl-carrier protein (R04960, EC 2.3.1.179). Catalysed by 3-oxoacyl-[acyl-carrier-protein] synthase II: JL52_11490.
14. 3-Oxodecanoyl-[acp] <=> (3R)-3-Hydroxydecanoyl-[acyl-carrier protein]. (3R)-3-Hydroxydecanoyl-[acyl-carrier protein] + NADP+ <=> 3-Oxodecanoyl-[acp] + NADPH (R04534, EC 1.1.1.100). Catalysed by 3-oxoacyl-[acyl-carrier protein] reductase: JL52_02080, fabG, JL52_09425.
15. (3R)-3-Hydroxydecanoyl-[acyl-carrier protein] <=> trans-Dec-2-enoyl-[acp]. (3R)-3-Hydroxydecanoyl-[acyl-carrier protein] <=> trans-Dec-2-enoyl-[acp] + H2O (R04535, EC 4.2.1.59). Catalysed by 3-hydroxyacyl-[acyl-carrier-protein] dehydratase: JL52_12835.
16. trans-Dec-2-enoyl-[acp] <=> Decanoyl-[acp]. Decanoyl-[acp] + NAD+ <=> trans-Dec-2-enoyl-[acp] + NADH + H+ (R04961, EC 1.3.1.9). Catalysed by enoyl-[acyl-carrier protein] reductase I: JL52_04905; enoyl-[acyl-carrier protein] reductase II: JL52_04055. Alternatively: Decanoyl-[acp] + NADP+ <=> trans-Dec-2-enoyl-[acp] + NADPH + H+ (R04962, EC 1.3.1.10, 1.3.1.104). Catalysed by enoyl-[acyl-carrier protein] reductase I: JL52_04905; enoyl-[acyl-carrier protein] reductase III: JL52_08810.
17. Decanoyl-[acp] + Malonyl-[acyl-carrier protein] => 3-Oxododecanoyl-[acp]. Decanoyl-[acp] + Malonyl-[acyl-carrier protein] <=> 3-Oxododecanoyl-[acp] + CO2 + Acyl-carrier protein (R04963, EC 2.3.1.179). Catalysed by 3-oxoacyl-[acyl-carrier-protein] synthase II: JL52_11490.
18. 3-Oxododecanoyl-[acp] <=> (3R)-3-Hydroxydodecanoyl-[acyl-carrier protein]. (3R)-3-Hydroxydodecanoyl-[acyl-carrier protein] + NADP+ <=> 3-Oxododecanoyl-[acp] + NADPH + H+ (R04964, EC 1.1.1.100). Catalysed by 3-oxoacyl-[acyl-carrier protein] reductase: JL52_02080, fabG, JL52_09425.
19. (3R)-3-Hydroxydodecanoyl-[acyl-carrier protein] <=> trans-Dodec-2-enoyl-[acp]. (3R)-3-Hydroxydodecanoyl-[acyl-carrier protein] <=> trans-Dodec-2-enoyl-[acp] + H2O (R04965, EC 4.2.1.59). Catalysed by 3-hydroxyacyl-[acyl-carrier-protein] dehydratase: JL52_12835.
20. trans-Dodec-2-enoyl-[acp] <=> Dodecanoyl-[acyl-carrier protein]. Dodecanoyl-[acyl-carrier protein] + NAD+ <=> trans-Dodec-2-enoyl-[acp] + NADH + H+ (R04724, EC 1.3.1.9). Catalysed by enoyl-[acyl-carrier protein] reductase I: JL52_04905; enoyl-[acyl-carrier protein] reductase II: JL52_04055. Alternatively: Dodecanoyl-[acyl-carrier protein] + NADP+ <=> trans-Dodec-2-enoyl-[acp] + NADPH + H+ (R04725, EC 1.3.1.10, 1.3.1.104). Catalysed by enoyl-[acyl-carrier protein] reductase I: JL52_04905; enoyl-[acyl-carrier protein] reductase III: JL52_08810.
21. Dodecanoyl-[acyl-carrier protein] + Malonyl-[acyl-carrier protein] => 3-Oxotetradecanoyl-[acp]. Dodecanoyl-[acyl-carrier protein] + Malonyl-[acyl-carrier protein] <=> 3-Oxotetradecanoyl-[acp] + CO2 + Acyl-carrier protein (R04726, EC 2.3.1.179). Catalysed by 3-oxoacyl-[acyl-carrier-protein] synthase II: JL52_11490.
22. 3-Oxotetradecanoyl-[acp] <=> (3R)-3-Hydroxytetradecanoyl-[acyl-carrier protein]. (3R)-3-Hydroxytetradecanoyl-[acyl-carrier protein] + NADP+ <=> 3-Oxotetradecanoyl-[acp] + NADPH + H+ (R04566, EC 1.1.1.100). Catalysed by 3-oxoacyl-[acyl-carrier protein] reductase: JL52_02080, fabG, JL52_09425.
23. (3R)-3-Hydroxytetradecanoyl-[acyl-carrier protein] <=> trans-Tetradec-2-enoyl-[acp]. (3R)-3-Hydroxytetradecanoyl-[acyl-carrier protein] <=> trans-Tetradec-2-enoyl-[acp] + H2O (R04568, EC 4.2.1.59). Catalysed by 3-hydroxyacyl-[acyl-carrier-protein] dehydratase: JL52_12835.
24. trans-Tetradec-2-enoyl-[acp] <=> Tetradecanoyl-[acp]. Tetradecanoyl-[acp] + NAD+ <=> trans-Tetradec-2-enoyl-[acp] + NADH + H+ (R04966, EC 1.3.1.9). Catalysed by enoyl-[acyl-carrier protein] reductase I: JL52_04905; enoyl-[acyl-carrier protein] reductase II: JL52_04055. Alternatively: Tetradecanoyl-[acp] + NADP+ <=> trans-Tetradec-2-enoyl-[acp] + NADPH + H+ (R04967, EC 1.3.1.10, 1.3.1.104). Catalysed by enoyl-[acyl-carrier protein] reductase I: JL52_04905; enoyl-[acyl-carrier protein] reductase III: JL52_08810.
25. Tetradecanoyl-[acp] + Malonyl-[acyl-carrier protein] => 3-Oxohexadecanoyl-[acp]. Tetradecanoyl-[acp] + Malonyl-[acyl-carrier protein] <=> 3-Oxohexadecanoyl-[acp] + CO2 + Acyl-carrier protein (R04968, EC 2.3.1.179). Catalysed by 3-oxoacyl-[acyl-carrier-protein] synthase II: JL52_11490.
26. 3-Oxohexadecanoyl-[acp] <=> (3R)-3-Hydroxypalmitoyl-[acyl-carrier protein]. (3R)-3-Hydroxypalmitoyl-[acyl-carrier protein] + NADP+ <=> 3-Oxohexadecanoyl-[acp] + NADPH + H+ (R04543, EC 1.1.1.100). Catalysed by 3-oxoacyl-[acyl-carrier protein] reductase: JL52_02080, fabG, JL52_09425.
27. (3R)-3-Hydroxypalmitoyl-[acyl-carrier protein] <=> trans-Hexadec-2-enoyl-[acp]. (3R)-3-Hydroxypalmitoyl-[acyl-carrier protein] <=> trans-Hexadec-2-enoyl-[acp] + H2O (R04544, EC 4.2.1.59). Catalysed by 3-hydroxyacyl-[acyl-carrier-protein] dehydratase: JL52_12835.
28. trans-Hexadec-2-enoyl-[acp] <=> Hexadecanoyl-[acp]. Hexadecanoyl-[acp] + NAD+ <=> trans-Hexadec-2-enoyl-[acp] + NADH + H+ (R04969, EC 1.3.1.9). Catalysed by enoyl-[acyl-carrier protein] reductase I: JL52_04905; enoyl-[acyl-carrier protein] reductase II: JL52_04055. Alternatively: Hexadecanoyl-[acp] + NADP+ <=> trans-Hexadec-2-enoyl-[acp] + NADPH + H+ (R04970, EC 1.3.1.10, 1.3.1.104). Catalysed by enoyl-[acyl-carrier protein] reductase I: JL52_04905; enoyl-[acyl-carrier protein] reductase III: JL52_08810.

Fatty acid biosynthesis, initiation (module M00082, complete in this genome):
1. Acetyl-CoA <=> Malonyl-CoA. ATP + Acetyl-CoA + HCO3- <=> ADP + Orthophosphate + Malonyl-CoA (R00742, EC 6.4.1.2). Catalysed by acetyl-CoA carboxylase, biotin carboxylase subunit: JL52_06895; acetyl-CoA carboxylase carboxyl transferase subunit alpha: JL52_08005; acetyl-CoA carboxylase carboxyl transferase subunit beta: JL52_08010; acetyl-CoA carboxylase biotin carboxyl carrier protein: JL52_06890.
2. Malonyl-CoA => Malonyl-[acyl-carrier protein]. Malonyl-CoA + Acyl-carrier protein <=> CoA + Malonyl-[acyl-carrier protein] (R01626, EC 2.3.1.39). Catalysed by [acyl-carrier-protein] S-malonyltransferase: JL52_09430.
3. From the substrate of step 1: Acetyl-CoA => Acetyl-[acyl-carrier protein]. Reaction R01624. No gene is listed for this step.
4. Acetyl-[acyl-carrier protein] + Malonyl-[acyl-carrier protein] => Acetoacetyl-[acp]. Reaction R04355 (JL52_11490), as in step 1 of module M00083.
* Alternative to steps 3-4: Acetyl-CoA + Malonyl-[acyl-carrier protein] => Acetoacetyl-[acp]. Acetyl-CoA + Malonyl-[acyl-carrier protein] <=> Acetoacetyl-[acp] + CoA + CO2 (R10707, EC 2.3.1.180). Catalysed by 3-oxoacyl-[acyl-carrier-protein] synthase III: JL52_11495.

Further reactions:
* Acyl-[acyl-carrier protein] + Malonyl-[acyl-carrier protein] => 3-Oxoacyl-[acyl-carrier protein]. Acyl-[acyl-carrier protein] + Malonyl-[acyl-carrier protein] <=> 3-Oxoacyl-[acyl-carrier protein] + CO2 + Acyl-carrier protein (R02768, EC 2.3.1.179). Catalysed by 3-oxoacyl-[acyl-carrier-protein] synthase II: JL52_11490.
* 3-Oxoacyl-[acyl-carrier protein] <=> (3R)-3-Hydroxyacyl-[acyl-carrier protein]. (3R)-3-Hydroxyacyl-[acyl-carrier protein] + NADP+ <=> 3-Oxoacyl-[acyl-carrier protein] + NADPH + H+ (R02767, EC 1.1.1.100). Catalysed by 3-oxoacyl-[acyl-carrier protein] reductase: JL52_02080, fabG, JL52_09425.
* (3R)-3-Hydroxyacyl-[acyl-carrier protein] <=> trans-2,3-Dehydroacyl-[acyl-carrier protein]. (3R)-3-Hydroxyacyl-[acyl-carrier protein] <=> trans-2,3-Dehydroacyl-[acyl-carrier protein] + H2O (R10208, EC 4.2.1.59). Catalysed by 3-hydroxyacyl-[acyl-carrier-protein] dehydratase: JL52_12835.
* trans-2,3-Dehydroacyl-[acyl-carrier protein] <=> Acyl-[acyl-carrier protein]. Acyl-[acyl-carrier protein] + NAD+ <=> trans-2,3-Dehydroacyl-[acyl-carrier protein] + NADH + H+ (R01403, EC 1.3.1.9). Catalysed by enoyl-[acyl-carrier protein] reductase I: JL52_04905; enoyl-[acyl-carrier protein] reductase II: JL52_04055.
* trans-2,3-Dehydroacyl-[acyl-carrier protein] <=> Acyl-[acyl-carrier protein]. Acyl-[acyl-carrier protein] + NADP+ <=> trans-2,3-Dehydroacyl-[acyl-carrier protein] + NADPH + H+ (R01404, EC 1.3.1.10, 1.3.1.104). Catalysed by enoyl-[acyl-carrier protein] reductase I: JL52_04905; enoyl-[acyl-carrier protein] reductase III: JL52_08810.
* Hexadecanoyl-[acp] + Malonyl-[acyl-carrier protein] => 3-Oxostearoyl-[acp]. Hexadecanoyl-[acp] + Malonyl-[acyl-carrier protein] <=> 3-Oxostearoyl-[acp] + Acyl-carrier protein + CO2 (R07762, EC 2.3.1.179). Catalysed by 3-oxoacyl-[acyl-carrier-protein] synthase II: JL52_11490.
* 3-Oxostearoyl-[acp] <=> (3R)-3-Hydroxyoctadecanoyl-[acyl-carrier protein]. 3-Oxostearoyl-[acp] + NADPH + H+ <=> (3R)-3-Hydroxyoctadecanoyl-[acyl-carrier protein] + NADP+ (R07763, EC 1.1.1.100). Catalysed by 3-oxoacyl-[acyl-carrier protein] reductase: JL52_02080, fabG, JL52_09425.
* (3R)-3-Hydroxyoctadecanoyl-[acyl-carrier protein] <=> (2E)-Octadecenoyl-[acp]. (3R)-3-Hydroxyoctadecanoyl-[acyl-carrier protein] <=> (2E)-Octadecenoyl-[acp] + H2O (R07764, EC 2.3.1.-, 4.2.1.-). Catalysed by 3-hydroxyacyl-[acyl-carrier-protein] dehydratase: JL52_12835.
* (2E)-Octadecenoyl-[acp] <=> Octadecanoyl-[acyl-carrier protein]. (2E)-Octadecenoyl-[acp] + NADH + H+ <=> Octadecanoyl-[acyl-carrier protein] + NAD+ (R07765, EC 1.3.1.9). Catalysed by enoyl-[acyl-carrier protein] reductase I: JL52_04905; enoyl-[acyl-carrier protein] reductase II: JL52_04055.

Other genes on the map:
* JL52_09420: acyl carrier protein [K02078]

Compounds on the reference map, across all species:
Acetyl-CoA; Malonyl-CoA; Palmitoyl-CoA; Acyl-[acyl-carrier protein]; Acyl-carrier protein; Hexadecanoic acid; Malonate; Long-chain fatty acid; 3-Oxoacyl-[acyl-carrier protein]; trans-2,3-Dehydroacyl-[acyl-carrier protein]; (9Z)-Octadecenoic acid; Oleoyl-[acyl-carrier protein]; Malonyl-[acyl-carrier protein]; (3R)-3-Hydroxyacyl-[acyl-carrier protein]; Octadecanoic acid; Decanoic acid; Dodecanoic acid; Long-chain acyl-CoA; Acetyl-[acyl-carrier protein]; Octadecanoyl-[acyl-carrier protein]; cis-Dec-3-enoyl-[acp]; But-2-enoyl-[acyl-carrier protein]; (3R)-3-Hydroxybutanoyl-[acyl-carrier protein]; (3R)-3-Hydroxydecanoyl-[acyl-carrier protein]; (3R)-3-Hydroxyoctanoyl-[acyl-carrier protein]; (3R)-3-Hydroxypalmitoyl-[acyl-carrier protein]; (3R)-3-Hydroxytetradecanoyl-[acyl-carrier protein]; Dodecanoyl-[acyl-carrier protein]; Acetoacetyl-[acp]; Butyryl-[acp]; 3-Oxohexanoyl-[acp]; (3R)-3-Hydroxyhexanoyl-[acyl-carrier protein]; trans-Hex-2-enoyl-[acp]; Hexanoyl-[acp]; 3-Oxooctanoyl-[acp]; trans-Oct-2-enoyl-[acp]; Octanoyl-[acp]; 3-Oxodecanoyl-[acp]; trans-Dec-2-enoyl-[acp]; Decanoyl-[acp]; 3-Oxododecanoyl-[acp]; (3R)-3-Hydroxydodecanoyl-[acyl-carrier protein]; trans-Dodec-2-enoyl-[acp]; 3-Oxotetradecanoyl-[acp]; trans-Tetradec-2-enoyl-[acp]; Tetradecanoyl-[acp]; 3-Oxohexadecanoyl-[acp]; trans-Hexadec-2-enoyl-[acp]; Hexadecanoyl-[acp]; Octanoic acid; Tetradecanoic acid; (9Z)-Hexadecenoic acid; 3-Oxostearoyl-[acp]; (3R)-3-Hydroxyoctadecanoyl-[acyl-carrier protein]; (2E)-Octadecenoyl-[acp]; Hexadecenoyl-[acyl-carrier protein]; Long-chain acyl-[acyl-carrier protein]; n-7 Unsaturated acyl-[acyl-carrier protein]

Modules complete in this genome:
* Fatty acid biosynthesis, initiation (M00082)
* Fatty acid biosynthesis, elongation (M00083)

Related pathways:
* Citrate cycle (TCA cycle); Fatty acid degradation; Mycolic acid biosynthesis; beta-Alanine metabolism; Glycerolipid metabolism; Glycerophospholipid metabolism; Pyruvate metabolism; Lipoic acid metabolism
